A KEGG organism pathway
Organism: Lysobacter soli (Prokaryotes > Bacteria > other Gammaproteobacteria > Lysobacter)
Derived from the reference map by orthology, which does not show that the pathway is active here.

Reaction sequence 1:
1. D-Fructose 6-phosphate => D-Glucosamine 6-phosphate. L-Glutamine + D-Fructose 6-phosphate <=> L-Glutamate + D-Glucosamine 6-phosphate (R00768, EC 2.6.1.16). Catalysed by glutamine---fructose-6-phosphate transaminase (isomerizing): GOY17_00860, glmS (GOY17_01665).
2. D-Glucosamine 6-phosphate => alpha-D-Glucosamine 1-phosphate. alpha-D-Glucosamine 1-phosphate <=> D-Glucosamine 6-phosphate (R02060, EC 5.4.2.10). Catalysed by phosphoglucosamine mutase: glmM (GOY17_07065).
3. alpha-D-Glucosamine 1-phosphate => N-Acetyl-alpha-D-glucosamine 1-phosphate. Acetyl-CoA + alpha-D-Glucosamine 1-phosphate <=> CoA + N-Acetyl-alpha-D-glucosamine 1-phosphate (R05332, EC 2.3.1.157). Catalysed by bifunctional UDP-N-acetylglucosamine pyrophosphorylase / glucosamine-1-phosphate N-acetyltransferase: glmU (GOY17_16905).
4. N-Acetyl-alpha-D-glucosamine 1-phosphate => UDP-N-acetyl-alpha-D-glucosamine. UTP + N-Acetyl-alpha-D-glucosamine 1-phosphate <=> Diphosphate + UDP-N-acetyl-alpha-D-glucosamine (R00416, EC 2.7.7.23). Catalysed by bifunctional UDP-N-acetylglucosamine pyrophosphorylase / glucosamine-1-phosphate N-acetyltransferase: glmU.
5. UDP-N-acetyl-alpha-D-glucosamine => UDP-N-acetyl-3-(1-carboxyvinyl)-D-glucosamine. Phosphoenolpyruvate + UDP-N-acetyl-alpha-D-glucosamine <=> UDP-N-acetyl-3-(1-carboxyvinyl)-D-glucosamine + Orthophosphate (R00660, EC 2.5.1.7). Catalysed by UDP-N-acetylglucosamine 1-carboxyvinyltransferase: murA (GOY17_14635).
6. UDP-N-acetyl-3-(1-carboxyvinyl)-D-glucosamine => UDP-N-acetylmuramate. UDP-N-acetylmuramate + NAD+ <=> UDP-N-acetyl-3-(1-carboxyvinyl)-D-glucosamine + NADH + H+ (R03191, EC 1.3.1.98). Catalysed by UDP-N-acetylmuramate dehydrogenase: murB (GOY17_12390). Alternatively: UDP-N-acetylmuramate + NADP+ <=> UDP-N-acetyl-3-(1-carboxyvinyl)-D-glucosamine + NADPH + H+ (R03192, EC 1.3.1.98). Catalysed by UDP-N-acetylmuramate dehydrogenase: murB.

Reaction sequence 2:
1. D-Ribulose 5-phosphate => D-Arabinose 5-phosphate. D-Arabinose 5-phosphate <=> D-Ribulose 5-phosphate (R01530, EC 5.3.1.13). Catalysed by arabinose-5-phosphate isomerase: GOY17_14645.
2. D-Arabinose 5-phosphate => 3-Deoxy-D-manno-octulosonate 8-phosphate. 3-Deoxy-D-manno-octulosonate 8-phosphate + Orthophosphate <=> Phosphoenolpyruvate + D-Arabinose 5-phosphate + H2O (R03254, EC 2.5.1.55). Catalysed by 2-dehydro-3-deoxyphosphooctonate aldolase (KDO 8-P synthase): kdsA (GOY17_05595).
3. 3-Deoxy-D-manno-octulosonate 8-phosphate => 3-Deoxy-D-manno-octulosonate. 3-Deoxy-D-manno-octulosonate 8-phosphate + H2O <=> 3-Deoxy-D-manno-octulosonate + Orthophosphate (R03350, EC 3.1.3.45). Catalysed by 3-deoxy-D-manno-octulosonate 8-phosphate phosphatase (KDO 8-P phosphatase): GOY17_14650.
4. 3-Deoxy-D-manno-octulosonate => CMP-3-deoxy-D-manno-octulosonate. CTP + 3-Deoxy-D-manno-octulosonate <=> Diphosphate + CMP-3-deoxy-D-manno-octulosonate (R03351, EC 2.7.7.38). Catalysed by 3-deoxy-manno-octulosonate cytidylyltransferase (CMP-KDO synthetase): kdsB (GOY17_11265).

Reaction sequence 3:
1. D-Glucose 1-phosphate => dTDP-glucose. dTTP + D-Glucose 1-phosphate <=> Diphosphate + dTDP-glucose (R02328, EC 2.7.7.24). Catalysed by glucose-1-phosphate thymidylyltransferase: rfbA (GOY17_14305).
2. dTDP-glucose => dTDP-4-oxo-6-deoxy-D-glucose. dTDP-glucose <=> dTDP-4-oxo-6-deoxy-D-glucose + H2O (R06513, EC 4.2.1.46). Catalysed by dTDP-glucose 4,6-dehydratase: rfbB (GOY17_14310).
3. dTDP-4-oxo-6-deoxy-D-glucose <=> dTDP-4-dehydro-beta-L-rhamnose (R06514, EC 5.1.3.13). Catalysed by dTDP-4-dehydrorhamnose 3,5-epimerase: rfbC (GOY17_14300).
4. dTDP-4-dehydro-beta-L-rhamnose => dTDP-L-rhamnose. dTDP-L-rhamnose + NADP+ <=> dTDP-4-dehydro-beta-L-rhamnose + NADPH + H+ (R02777, EC 1.1.1.133). Catalysed by dTDP-4-dehydrorhamnose reductase: rfbD (GOY17_14295).

Reaction sequence 4:
1. Sedoheptulose 7-phosphate <=> D-glycero-alpha-D-manno-Heptose 7-phosphate (R09769, EC 5.3.1.28). Catalysed by D-sedoheptulose 7-phosphate isomerase: GOY17_03455.
2. D-glycero-alpha-D-manno-Heptose 7-phosphate => D-glycero-alpha-D-manno-Heptose 1,7-bisphosphate. D-glycero-alpha-D-manno-Heptose 7-phosphate + ATP <=> D-glycero-alpha-D-manno-Heptose 1,7-bisphosphate + ADP (R09770, EC 2.7.1.168). Catalysed by D-glycero-alpha-D-manno-heptose-7-phosphate kinase: GOY17_03450.
3. D-glycero-alpha-D-manno-Heptose 1,7-bisphosphate => D-glycero-alpha-D-manno-Heptose 1-phosphate. D-glycero-alpha-D-manno-Heptose 1,7-bisphosphate + H2O <=> D-glycero-alpha-D-manno-Heptose 1-phosphate + Orthophosphate (R09771, EC 3.1.3.83). Catalysed by D-glycero-D-manno-heptose 1,7-bisphosphate phosphatase: gmhB (GOY17_03465).
4. D-glycero-alpha-D-manno-Heptose 1-phosphate => GDP-D-glycero-alpha-D-manno-heptose. D-glycero-alpha-D-manno-Heptose 1-phosphate + GTP <=> GDP-D-glycero-alpha-D-manno-heptose + Diphosphate (R09772, EC 2.7.7.71). Catalysed by D-glycero-alpha-D-manno-heptose 1-phosphate guanylyltransferase: GOY17_03460.

Reaction sequence 5:
1. 1,6-Anhydro-N-acetyl-beta-muramate => N-Acetylmuramic acid 6-phosphate. ATP + 1,6-Anhydro-N-acetyl-beta-muramate + H2O <=> ADP + N-Acetylmuramic acid 6-phosphate (R12755, EC 2.7.1.170). Catalysed by anhydro-N-acetylmuramic acid kinase: GOY17_17840.
2. N-Acetylmuramic acid 6-phosphate => N-Acetylmuramate. N-Acetylmuramic acid 6-phosphate + H2O <=> N-Acetylmuramate + Orthophosphate (R11785, EC 3.1.3.105). Catalysed by N-acetyl-D-muramate 6-phosphate phosphatase: GOY17_12245.
3. N-Acetylmuramate => N-Acetylmuramic acid alpha-1-phosphate. N-Acetylmuramate + ATP <=> N-Acetylmuramic acid alpha-1-phosphate + ADP (R11024, EC 2.7.1.221). Catalysed by N-acetylmuramate 1-kinase: GOY17_14585.
4. N-Acetylmuramic acid alpha-1-phosphate => UDP-N-acetylmuramate. N-Acetylmuramic acid alpha-1-phosphate + UTP <=> UDP-N-acetylmuramate + Diphosphate (R11025, EC 2.7.7.99). Catalysed by N-acetyl-alpha-D-muramate 1-phosphate uridylyltransferase: GOY17_14590.

Reaction sequence 6:
1. alpha-D-Glucose => alpha-D-Glucose 6-phosphate. ATP + alpha-D-Glucose <=> ADP + alpha-D-Glucose 6-phosphate (R01786, EC 2.7.1.2). Catalysed by glucokinase: GOY17_00810, glk (GOY17_07615), GOY17_15925.
2. alpha-D-Glucose 6-phosphate => D-Glucose 1-phosphate. D-Glucose 1-phosphate <=> alpha-D-Glucose 6-phosphate (R00959, EC 5.4.2.2). Catalysed by phosphomannomutase / phosphoglucomutase: GOY17_17875.
3. D-Glucose 1-phosphate => UDP-glucose. UTP + D-Glucose 1-phosphate <=> Diphosphate + UDP-glucose (R00289, EC 2.7.7.9). Catalysed by UTP--glucose-1-phosphate uridylyltransferase: galU (GOY17_08130).

Reaction sequence 7:
1. D-Fructose 6-phosphate <=> D-Mannose 6-phosphate. D-Mannose 6-phosphate <=> D-Fructose 6-phosphate (R00772, EC 5.3.1.8). Catalysed by mannose-1-phosphate guanylyltransferase / mannose-6-phosphate isomerase: GOY17_03515.
2. D-Mannose 6-phosphate <=> D-Mannose 1-phosphate (R01818, EC 5.4.2.8). Catalysed by phosphomannomutase / phosphoglucomutase: GOY17_17875.
3. D-Mannose 1-phosphate => GDP-mannose. GTP + D-Mannose 1-phosphate <=> Diphosphate + GDP-mannose (R00885, EC 2.7.7.13). Catalysed by mannose-1-phosphate guanylyltransferase / mannose-6-phosphate isomerase: GOY17_03515.

Reaction sequence 8:
1. UDP-glucose => UDP-glucuronate. UDP-glucose + H2O + 2 NAD+ <=> UDP-glucuronate + 2 NADH + 2 H+ (R00286, EC 1.1.1.22). Catalysed by UDPglucose 6-dehydrogenase: GOY17_07810.
2. UDP-glucuronate <=> UDP-D-galacturonate (R01385, EC 5.1.3.6). Catalysed by UDP-glucuronate 4-epimerase: GOY17_00955, GOY17_06640.

Reaction sequence 9 (genes listed for only part of it):
1. UDP-N-acetyl-alpha-D-glucosamine => UDP-N-acetyl-2-amino-2-deoxy-D-glucuronate. UDP-N-acetyl-alpha-D-glucosamine + 2 NAD+ + H2O <=> UDP-N-acetyl-2-amino-2-deoxy-D-glucuronate + 2 NADH + 2 H+ (R00421, EC 1.1.1.136). Catalysed by UDP-N-acetyl-D-glucosamine/UDP-N-acetyl-D-galactosamine dehydrogenase: tviB (GOY17_06645), GOY17_11225.
2. UDP-N-acetyl-2-amino-2-deoxy-D-glucuronate <=> UDP-N-acetyl-D-galactosaminuronic acid. Reaction R08706. No gene is listed for this step.
3. From the substrate of step 1: UDP-N-acetyl-alpha-D-glucosamine <=> UDP-N-acetyl-D-galactosamine. Reaction R00418. No gene is listed for this step.
4. UDP-N-acetyl-D-galactosamine => UDP-N-acetyl-D-galactosaminuronic acid. UDP-N-acetyl-D-galactosamine + 2 NAD+ + H2O <=> UDP-N-acetyl-D-galactosaminuronic acid + 2 NADH + 2 H+ (R06894, EC 1.1.1.-). Catalysed by UDP-N-acetyl-D-glucosamine/UDP-N-acetyl-D-galactosamine dehydrogenase: tviB, GOY17_11225.

Further reactions:
- Sedoheptulose 7-phosphate <=> D-glycero-beta-D-manno-Heptose 7-phosphate (R05645, EC 5.3.1.28). Catalysed by D-sedoheptulose 7-phosphate isomerase: GOY17_03455.
- D-glycero-beta-D-manno-Heptose 1,7-bisphosphate => D-glycero-beta-D-manno-Heptose 1-phosphate. D-glycero-beta-D-manno-Heptose 1,7-bisphosphate + H2O <=> D-glycero-beta-D-manno-Heptose 1-phosphate + Orthophosphate (R05647, EC 3.1.3.82). Catalysed by D-glycero-D-manno-heptose 1,7-bisphosphate phosphatase: gmhB.
- CDP-3,6-dideoxy-D-glucose <=> CDP-3,6-dideoxy-D-mannose (R04266, EC 5.1.3.10). Catalysed by CDP-paratose 2-epimerase: GOY17_06235.
- UDP-glucuronate => UDP-D-xylose. UDP-glucuronate <=> UDP-D-xylose + CO2 (R01384, EC 4.1.1.35). Catalysed by UDP-glucuronate decarboxylase: GOY17_06225.
- UDP-glucose <=> UDP-alpha-D-galactose (R00291, EC 5.1.3.2). Catalysed by UDP-glucose 4-epimerase: galE (GOY17_03420), galE (GOY17_06750), GOY17_17230.
- dTDP-6-deoxy-beta-L-talose <=> dTDP-L-rhamnose (R10279, EC 5.1.3.25). Catalysed by dTDP-L-rhamnose 4-epimerase: GOY17_06230.
- alpha-D-Glucose 6-phosphate <=> D-Fructose 6-phosphate (R13199, EC 5.3.1.9). Catalysed by glucose-6-phosphate isomerase: GOY17_06835.
- N-Acetyl-D-glucosamine => N-Acetyl-alpha-D-glucosamine 1-phosphate. N-Acetyl-D-glucosamine + ATP <=> N-Acetyl-alpha-D-glucosamine 1-phosphate + ADP (R08968, EC 2.7.1.162, 2.7.1.-). Catalysed by N-acetylmuramate 1-kinase: GOY17_14585.
- D-Fructose => D-Fructose 6-phosphate. ATP + D-Fructose <=> ADP + D-Fructose 6-phosphate (R00760, EC 2.7.1.4). Catalysed by fructokinase: GOY17_01565.

Name of this pathway: Biosynthesis of nucleotide sugars - Lysobacter soli
KEGG pathway lsol01250
Class: Pathway map

Modules complete in this genome:
- CMP-KDO biosynthesis, ribulose-5P => CMP-KDO (M00063)
- UDP-Glc biosynthesis, Glc => UDP-Glc (M00549)
- dTDP-L-Rha biosynthesis, Glc-1P => dTDP-L-Rha (M00793)
- UDP-GlcNAc biosynthesis, prokaryotes, Fru-6P => UDP-GlcNAc (M00909)
- UDP-MurNAc biosynthesis, Fru-6P => UDP-MurNAc (M00995)
- GDP-DDmanHep biosynthesis, sedoheptulose-7P => GDP-DDmanHep (M01028)
- UDP-GlcA/GalA biosynthesis, UDP-Glc => UDP-GlcA => UDP-GalA (M00999)
- UDP-MurNAc biosynthesis, anhMurNAc => UDP-MurNAc (M00996)
- GDP-Man biosynthesis, Fru-6P => GDP-Man (M01000)
